One carbon pool by folate in Saccharomyces cerevisiae S288C
Subsystem of The Consensus Genome-Scale Metabolic Model of Yeast (hongzhonglu/digital_cell_course), a genome-scale metabolic model of Saccharomyces cerevisiae S288C. It holds 7 reactions and 4 genes.

- 5,10-methylenetetrahydrofolate + H+ + NADPH → 5-methyltetrahydrofolate + NADP(+) in the cytoplasm. 5,10-methylenetetrahydrofolate reductase (NADPH) (EC 1.5.1.20), encoded by MET13 or MET12. PMID 21623372. model.S(601,63) curated (PR #222)
- 5,10-methylenetetrahydrofolate + NADP(+) ⇌ 5,10-methenyl-THF + NADPH in the cytoplasm. methylenetetrahydrofolate dehydrogenase (NADP) (EC 1.5.1.5, 3.5.4.9, 6.3.4.3), encoded by ADE3.
- 5,10-methenyl-THF + H2O ⇌ 10-formyl-THF + H+ in the cytoplasm. methenyltetrahydrofolate cyclohydrolase (EC 1.5.1.5, 3.5.4.9, 6.3.4.3), encoded by ADE3.
- ATP + formate + THF ⇌ 10-formyl-THF + ADP + phosphate in the cytoplasm. formate-tetrahydrofolate ligase (EC 1.5.1.5, 3.5.4.9, 6.3.4.3), encoded by ADE3. PMID 10871621, 1916088, 8852837.
- 5-formyltetrahydrofolic acid + ATP → 5,10-methenyl-THF + ADP + phosphate in the cytoplasm. 5-formethyltetrahydrofolate cyclo-ligase (EC 6.3.3.2), encoded by FAU1.
- 5-formyltetrahydrofolic acid + ATP → 5,10-methenyl-THF + ADP + phosphate in the mitochondrion. 5-formethyltetrahydrofolate cyclo-ligase, encoded by FAU1.
- 5-formyltetrahydrofolic acid + ATP + H2O → 10-formyl-THF + ADP + H+ + phosphate in the cytoplasm. 5-formyltetrahydrofolate:10-formyltetrahydrofolate isomerase, encoded by FAU1.

Genes: MET13, MET12, FAU1, ADE3